Exchange and demand reactions in an organism or community that the file does not name
Subsystem of 2751_or_mb1_mdr_rdr_dp_mb2_lib_bz_fix (JorgeAEP/JorgeEspejel_MasterThesis), a genome-scale metabolic model of an organism or community that the file does not name. It holds 281 reactions.

Boundary reactions, extracellular space, both ways: 1,4-alpha-D-glucan; 2,5-diketo-D-gluconate; 2-Aminoethylphosphonate; 2-Dehydro-D-gluconate; 2 Hydroxymethyl phenol; N 2 methyl 3 5 dinitrophenyl 4 methyl 3 5 dinitroaniline; 2-Phosphoglycolate; N N bis 3 5 dinitrotolyl amine; 3 AMP; 3 CMP; 3 UMP; 4-Aminobutanoate; 4-aminobenzoyl-glutamate; 4 Hydroxyphenylacetic acid C8H8O3; Cis 4 Hydroxy D proline; Trans 4 Hydroxy L proline; 5'-deoxyribose; L-alanine-D-glutamate-meso-2,6-diaminoheptanedioate-D-alanine; L-alanine-L-glutamate; L-Cysteate; 3 Hydroxypentanoic acid; 4-aminobenzoate-glutamate; L Arabinitol; Acetate; Acetoacetate; Acetaldehyde; N-Acetyl-D-glucosamine; N-Acetyl-D-mannosamine; N-Acetylneuraminate; Cis-Aconitate; R Acetoin; Acetamide; Adenine; Adenosine; 2-Oxoglutarate; Beta-Alanine; Ala L asp L; Ala L glu L; Ala-L-Thr-L; D-Alanine; L-Alanine; Ala-Gln; Ala-His; Ala-Leu; D-Alanyl-D-alanine; L-alanylglycine; Allantoin; L-Arabinose; Arbutin; L-Arginine; L-Ascorbate; L-Asparagine; Arsenite; Arsenate; L-Aspartate; (R)-3-Hydroxybutanoate; Biotin; Butyrate (n-C4:0); Butanesulfonate; Butanesulfonate; Benzoate; Calcium; Cadmium; Cellobiose; Cys Gly; Choline; Choline sulfate; Citrate; Chloride; CO2; Carbon monoxide; Co2+; L-Carnitine; Chromate; Cytosine; Copper; Cu+; Hydrogen cyanide; L-Cysteine; Cytidine; 2,3-dihydroxybenzoate; Deoxyadenosine; Decanoate (n-C10:0); Deoxycytidine; Dextrin; Deoxyguanosine; Deoxyinosine; Deoxyribose; Deoxyuridine; Enterochelin; Ethanolamine; Ethanesulfonate; Ethanesulfonate; Fe2+; Iron (Fe3+); Iron III chelated mycobactin T; Ferrypyoverdine P putida KT2440 specific; Fe-enterobactin; Generic ferrioxamine-Fe-III; Ferroxamine minus Fe(3); Folate; Formate; N-Formimidoyl-L-glutamate; D-Fructose; Fructoselysine; Fumarate; Sn-Glycero-3-phosphocholine; Glycerophosphoglycerol; Sn-Glycero-3-phospho-1-inositol; Glycerophosphoserine; Beta D-Galactose; D-Galactose; D-Galactarate; D-Galactonate; Galactitol; D-Galacturonate; D-Glucosamine; D-Glucose; Alpha D-glucose; D Gluconate; D-Gluconate; D-Glucarate; D-Glucuronate; L-Glutamine; L-Glutamate; Glutarate; Gly asn L; Gly asp L; Gly-Cys; Glycine; Gly-Gln; Gly glu L; Gly-Leu; Gly-Met; Gly-Phe; Gly pro L C7H12N2O3; Gly-Tyr; D-Glyceraldehyde; Glycine betaine; Glycerol 3-phosphate; Glycerol; Glycolate; Glycine-glycine-glutamine tripeptide; Guanosine; Oxidized glutathione; Reduced glutathione; Guanine; Hydrogen peroxide; H2O; Hydrogen sulfide.

Boundary reactions, extracellular space, both ways: H+; Bicarbonate; Hexanesulfonate; Mercury charged 2; L-Histidine; L-Homoserine; Hydroquinone; Hexanoate (n-C6:0); Hypoxanthine; Isocitrate; L-Isoleucine; Indole 3 acetate; Myo-Inositol; Inosine; Isethionic acid; Iron bound extracellular staphyloferrin A; Iron bound extracellular staphyloferrin B; Isethionate; Isovalerate; Potassium; D-Lactate; L-Lactate; Lactose; L-Leucine; Lipoate; L-Lysine; Lysine-glutamine-glycine tripeptide; Alpha Methyl D glucoside; D-Malate; L-Malate; Maltose; Maltoheptaose; Maltohexaose; Maltotriose; D-Mannose; Beta Methylglucoside; Mycobactin T; Methanol; Met L ala L C8H16N2O3S; D-Methionine; L-Methionine; L methionine R oxide; L Methionine S oxide; L-methionine-R-sulfoxide; L-Methionine Sulfoxide; Magnesium; Manganese; D-Mannitol; Molybdate; Methanesulfonate; (2R,4S)-2-methyl-2,3,3,4-tetrahydroxytetrahydrofuran; Sodium; Ammonium; Nickel; Nitrite; Nitrate; O2; Oxaloacetate; Octanoate (n-C8:0); L Ornithine; Orotate; Phthiocerol dimycocerosate A (Mtb); Phenylethyl alcohol; Pentanesulfonate; L-Phenylalanine; Protoheme; Phosphate; Pimelate; (R)-Pantothenate; Diphosphate; L-Proline; Proline-histidine-glutamine tripeptide; Putrescine; Pyoverdine P putida specific; Pyruvate; Raffinose; D-Ribose; Riboflavin; L-Rhamnose; Sulfur; Salmochelin-S4; Salmochelin-S4-Fe-III; Salicin; D-Sorbitol; Selenate; D-Serine; L-Serine; Serine-glutamine-glycine tripeptide; Shikimate; Selenite; Sulfate; Spermidine; Staphyloferrin A; Staphyloferrin B; Succinate; Sucrose; Sulfoacetate; Sulfoacetate; L-tartrate; Taurine; Thiocyanate; Tetrathionate; Thiamin; L-Threonine; Thymine; Thymidine; 2 4 6 Trinitrotoluene; Toluene; Trehalose; L-Tryptophan; Thiosulfate; Tetracycline; L-Tyrosine; Undecaprenyl diphosphate; Undecaprenyl phosphate; Uracil; Urate; Uridine; L-Valine; Vanillate; Xanthine; Xanthosine; D-Xylose; Zinc.

Boundary reactions, cytosol, leaves the system: P-Cresol; 4-Hydroxy-benzyl alcohol; S-Adenosyl-4-methylthio-2-oxobutanoate; Heme O C49H56FeN4O5; Lipoate (protein bound); Molybdate; Siroheme.